Glycolysis / Gluconeogenesis in Lactobacillus taiwanensis
Subsystem of Lactobacillus taiwanensis strain 111w (Tjmoutinho/Lactobacillus), a genome-scale metabolic model of Lactobacillus taiwanensis. It holds 17 reactions and 26 genes.
The model file names no subsystems; reactions are grouped by the subsystem or pathway that their identifiers have in BiGG, VMH, KEGG or MetaCyc, so a group may be only a fragment of its pathway.

1. ATP:oxaloacetate carboxy-lyase (transphosphorylating;phosphoenolpyruvate-forming), EC 4.1.1.49
   ATP + Oxaloacetate → ADP + CO2 + Phosphoenolpyruvate  (cytosol)
   Genes: 508451_._13_._peg_._2018

2. ITP:oxaloacetate carboxy-lyase (adding ITP; phosphoenolpyruvate-forming), EC 4.1.1.32
   Oxaloacetate + ITP ⇌ CO2 + Phosphoenolpyruvate + IDP  (cytosol)
   Genes: 508451_._13_._peg_._1619

3. ATP:pyruvate 2-O-phosphotransferase, EC 2.7.1.40
   ATP + Pyruvate ⇌ ADP + Phosphoenolpyruvate + H+  (cytosol)
   Genes: 508451_._13_._peg_._1046

4. 2-phospho-D-glycerate hydro-lyase (phosphoenolpyruvate-forming), EC 4.2.1.11
   2-Phospho-D-glycerate ⇌ H2O + Phosphoenolpyruvate  (cytosol)
   Genes: 508451_._13_._peg_._1111 or 508451_._13_._peg_._1835 or 508451_._13_._peg_._803

5. Salicin 6-phosphate glucohydrolase, EC 3.2.1.86
   H2O + Salicin-6P → beta-D-Glucose 6-phosphate + Saligenin  (cytosol)
   Genes: (508451_._13_._peg_._169 or 508451_._13_._peg_._170 or 508451_._13_._peg_._867 or 508451_._13_._peg_._874 or 508451_._13_._peg_._879) or (508451_._13_._peg_._169 or 508451_._13_._peg_._170 or 508451_._13_._peg_._867 or 508451_._13_._peg_._874 or 508451_._13_._peg_._879)

6. beta-D-Glucose 6-phosphate ketol-isomerase, EC 5.3.1.9
   beta-D-Glucose 6-phosphate ⇌ D-fructose-6-phosphate  (cytosol)
   Genes: 508451_._13_._peg_._103

7. alpha-D-Glucose 6-phosphate ketol-isomerase, EC 5.1.3.15, 5.3.1.9
   D-glucose-6-phosphate ⇌ beta-D-Glucose 6-phosphate  (cytosol)
   Genes: 508451_._13_._peg_._103

8. D-Glyceraldehyde-3-phosphate:NAD+ oxidoreductase(phosphorylating), EC 1.2.1.12, 1.2.1.59
   NAD + Phosphate + Glyceraldehyde3-phosphate ⇌ NADH + H+ + 1,3-Bisphospho-D-glycerate  (cytosol)
   Genes: 508451_._13_._peg_._1838

9. ATP:3-phospho-D-glycerate 1-phosphotransferase, EC 2.7.2.3
   ATP + 3-Phosphoglycerate ⇌ ADP + 1,3-Bisphospho-D-glycerate  (cytosol)
   Genes: 508451_._13_._peg_._1837

10. GTP:oxaloacetate carboxy-lyase (adding GTP;phosphoenolpyruvate-forming), EC 4.1.1.32
   Oxaloacetate + GTP → CO2 + GDP + Phosphoenolpyruvate  (cytosol)
   Genes: 508451_._13_._peg_._1619

11. (S)-Lactate:NAD+ oxidoreductase, EC 1.1.1.27
   NAD + L-Lactate ⇌ NADH + Pyruvate + H+  (cytosol)
   Genes: (508451_._13_._peg_._1100 or 508451_._13_._peg_._1399 or 508451_._13_._peg_._197 or 508451_._13_._peg_._787) or (508451_._13_._peg_._1100 or 508451_._13_._peg_._1399 or 508451_._13_._peg_._197 or 508451_._13_._peg_._787)

12. D-glyceraldehyde-3-phosphate aldose-ketose-isomerase, EC 5.3.1.1
   Glyceraldehyde3-phosphate ⇌ Glycerone-phosphate  (cytosol)
   Genes: 508451_._13_._peg_._1836

13. Arbutin 6-phosphate glucohydrolase, EC 3.2.1.86
   H2O + Arbutin-6P → Quinol + beta-D-Glucose 6-phosphate  (cytosol)
   Genes: (508451_._13_._peg_._169 or 508451_._13_._peg_._170 or 508451_._13_._peg_._867 or 508451_._13_._peg_._874 or 508451_._13_._peg_._879) or (508451_._13_._peg_._169 or 508451_._13_._peg_._170 or 508451_._13_._peg_._867 or 508451_._13_._peg_._874 or 508451_._13_._peg_._879)

14. 2-Phospho-D-glycerate 2,3-phosphomutase, EC 5.4.2.1, 5.4.2.11, 5.4.2.12
   2-Phospho-D-glycerate ⇌ 3-Phosphoglycerate  (cytosol)
   Genes: 508451_._13_._peg_._2034 or 508451_._13_._peg_._722

15. Ethanol:NAD+ oxidoreductase, EC 1.1.1.1, 1.1.1.71
   NAD + Ethanol ⇌ NADH + H+ + Acetaldehyde  (cytosol)
   Genes: (508451_._13_._peg_._1196 or 508451_._13_._peg_._1871 or 508451_._13_._peg_._359) or (508451_._13_._peg_._1196 or 508451_._13_._peg_._1871 or 508451_._13_._peg_._359)

16. alpha-D-Glucose 1-phosphate 1,6-phosphomutase, EC 5.4.2.2, 5.4.2.5
   Glucose-1-phosphate ⇌ D-glucose-6-phosphate  (cytosol)
   Genes: 508451_._13_._peg_._847

17. D-glucose 1-epimerase, EC 5.1.3.3
   D-Glucose ⇌ beta-D-Glucose  (cytosol)
   Genes: 508451_._13_._peg_._1851

Genes: 508451_._13_._peg_._2018, 508451_._13_._peg_._1619, 508451_._13_._peg_._1046, 508451_._13_._peg_._169, 508451_._13_._peg_._170, 508451_._13_._peg_._867, 508451_._13_._peg_._874, 508451_._13_._peg_._879, 508451_._13_._peg_._1838, 508451_._13_._peg_._103, 508451_._13_._peg_._1100, 508451_._13_._peg_._1399, 508451_._13_._peg_._197, 508451_._13_._peg_._787, 508451_._13_._peg_._1836, 508451_._13_._peg_._1837, 508451_._13_._peg_._2034, 508451_._13_._peg_._722, 508451_._13_._peg_._1196, 508451_._13_._peg_._1871, 508451_._13_._peg_._359, 508451_._13_._peg_._1111, 508451_._13_._peg_._1835, 508451_._13_._peg_._803, 508451_._13_._peg_._847, 508451_._13_._peg_._1851